One subsystem of Generic genome-scale metabolic model of Homo sapiens (vttresearch/Comp2GPR), a genome-scale metabolic model of Homo sapiens: 599 reactions and 106 genes (part 2 of 4).
The model file names no subsystems; reactions are grouped by the subsystem or pathway that their identifiers have in BiGG, VMH, KEGG or MetaCyc, so a group may be only a fragment of its pathway.

reaction | equation | compartment | EC | gene rule | PMID
Production of 3-Hydroxybytyryl Carnitinec | (R)-3-hydroxybutanoyl-CoA + L-carnitine <-> CoA + 3-Hydroxy Butyryl Carnitine | cytosol | 2.3.1.21 | CPT1A or CPT1C or CPT1B | 17442642
Transport of 3-Hydroxy Butyryl Carnitine | 3-Hydroxy Butyryl Carnitine [extracellular] <-> 3-Hydroxy Butyryl Carnitine [cytosol] | several | - | - | 11489939, 17347912, 20157782
Production of Isovalerylcarnitine | isovaleryl-CoA + L-carnitine <-> CoA + Isovaleryl Carnitine | cytosol | 2.3.1.21 | CPT1A or CPT1C or CPT1B | 20807522, 20591710
Transport of Isovaleryl Carnitine | Isovaleryl Carnitine [extracellular] <-> Isovaleryl Carnitine [cytosol] | several | - | - | 19720082
Production of Tiglylcarnitine | L-carnitine + tiglyl-CoA <-> CoA + Tiglyl Carnitine | cytosol | 2.3.1.21 | CPT1A or CPT1B | 8930414, 14518824
Transport of Tiglyl Carnitine | Tiglyl Carnitine [extracellular] <-> Tiglyl Carnitine [cytosol] | several | - | - | 20157782
Production of Hexanoylcarnitine | hexanoyl-CoA + L-carnitine <-> CoA + Hexanoyl Carnitine | cytosol | 2.3.1.21 | CPT1A or CPT1C or CPT1B | 8214594, 8496747, 8491807
Transport of Hexanoyl Carnitine | Hexanoyl Carnitine [extracellular] <-> Hexanoyl Carnitine [cytosol] | several | - | - | 19720082
Production of Adipoylcarnitine | L-carnitine + adipoyl-CoA <-> CoA + Adipoyl Carnitine | cytosol | 2.3.1.21 | CPT1A or CPT1C or CPT1B | -
Transport of Adipoyl Carnitine into Cytosol | Adipoyl Carnitine [peroxisome] <-> Adipoyl Carnitine [cytosol] | several | - | SLC25A20 | 18264800, 11001805, 10486279, 11257506
Transport of Adipoyl Carnitine | Adipoyl Carnitine [extracellular] <-> Adipoyl Carnitine [cytosol] | several | - | - | 19720082
Production of Ocetenoylcarnitine | L-carnitine + octenoyl-CoA <-> CoA + Octenoyl Carnitine | cytosol | 2.3.1.21 | CPT1A or CPT1C or CPT1B | 16046200
Transport of Octenoyl Carnitine | Octenoyl Carnitine [extracellular] <-> Octenoyl Carnitine [cytosol] | several | - | - | 12828998
Production of Suberylcarnitine | L-carnitine + suberyl-CoA <-> CoA + Suberyl Carnitine | cytosol | 2.3.1.21 | CPT1A or CPT1C or CPT1B | -
Transport of Suberyl Carnitine into Cytosol | Suberyl Carnitine [peroxisome] <-> Suberyl Carnitine [cytosol] | several | - | SLC25A20 | 18264800, 11001805, 10486279, 11257506
Transport of Suberyl Carnitine | Suberyl Carnitine [extracellular] <-> Suberyl Carnitine [cytosol] | several | - | - | 6959231
Formation of Dodecanedioyl Carnitine | L-carnitine + dodecanedioyl-CoA <-> CoA + Dodecanedioyl Carnitine | cytosol | 2.3.1.21 | CPT1A or CPT1C or CPT1B | 16146704
Transport of Dodecanedioyl Carnitine into Cytosol | Dodecanedioyl Carnitine [peroxisome] <-> Dodecanedioyl Carnitine [cytosol] | several | - | SLC25A20 | 18264800, 11001805, 10486279, 11257506
Transport of Dodecanedioyl Carnitine | Dodecanedioyl Carnitine [extracellular] <-> Dodecanedioyl Carnitine [cytosol] | several | - | - | 16146704
Succ->C4Dcc | L-carnitine + succinyl-CoA <-> CoA + Succinyl Carnitine | cytosol | 2.3.1.21 | CPT1A or CPT1C or CPT1B | 15060085
Transport of Succinyl Carnitine into Cytosol | Succinyl Carnitine [peroxisome] <-> Succinyl Carnitine [cytosol] | several | - | SLC25A20 | 18264800, 11001805, 10486279, 11257506
Transport of Succinyl Carnitine | Succinyl Carnitine [extracellular] <-> Succinyl Carnitine [cytosol] | several | - | - | 9266369
Production of Glutaryl Carnitine | glutaryl-CoA + H+ + L-carnitine <-> CoA + Glutaryl Carnitine | cytosol | 2.3.1.21 | CPT1A or CPT1C or CPT1B | 16602100
Transport of Glutaryl Carnitine | Glutaryl Carnitine [extracellular] <-> Glutaryl Carnitine [cytosol] | several | - | - | 19720082
(3-Hydroxyisovalerylcoa->3-Hydroxyisovalerylcarnitine) | L-carnitine + 3-hydroxyisovaleryl-CoA <-> CoA + 3-Hydroxy-Isovaleryl Carnitine | cytosol | 2.3.1.21 | CPT1A or CPT1B | 8582058
Transport of 3-Hydroxy-Isovaleryl Carnitine | 3-Hydroxy-Isovaleryl Carnitine [extracellular] <-> 3-Hydroxy-Isovaleryl Carnitine [cytosol] | several | - | - | 19720082
Transport of 11-Octadecenoyl Carnitine into the Mitochondrial Matrix | L-carnitine + 11-octadecenoyl-CoA <-> CoA + 11-Octadecenoyl Carnitine | cytosol | - | CPT1A or CPT1C or CPT1B | 10856709, 9063439, 11257506
Transport of 11-Octadecenoyl Carnitine into the Mitochondrial Matrix | 11-Octadecenoyl Carnitine [cytosol] <-> 11-Octadecenoyl Carnitine [mitochondria] | several | - | SLC25A20 | 10856709, 9063439, 11257506
Transport of 11-Octadecenoyl Carnitine into the Mitochondrial Matrix | CoA + 11-Octadecenoyl Carnitine <-> L-carnitine + 11-octadecenoyl-CoA | mitochondria | 2.3.1.21 | CPT2 | 10856709, 9063439, 11257506
Transport of octadecenoyl-CoA into Mitochondrial Matrix | CoA + Octadecenoyl Carnitine (Hypothetical, Position Of Double Bond Unknown) <-> L-carnitine + octadecenoyl-CoA | mitochondria | 2.3.1.21 | CPT2 | 10856709, 9063439, 11257506
Fatty Acid Beta Oxidation (C18:1->C18:1Oh), Mitochondrial | FAD + H2O + octadecenoyl-CoA -> FADH2 + 3-hydroxyoctadecenoyl-CoA | mitochondria | - | ACADVL and HADHA | 9510849
Transport of 3-Hydroxyoctadecenoylcoa from Mitochondria into the Cytosol | 3-hydroxyoctadecenoyl-CoA [mitochondria] <-> 3-hydroxyoctadecenoyl-CoA [cytosol] | several | - | DBI | 20511713, 11859412, 16908521, 8001684
Beta Oxidation Fatty Acid | 5 CoA + 4 FAD + 5 H2O + 5 NAD+ + 11-octadecenoyl-CoA -> 5 acetyl-CoA + 4 FADH2 + 5 H+ + 5 NADH + octanoyl-CoA | mitochondria | 4.2.1.74 | ACADM or ACADS | -
Fatty Acid Beta Oxidation (C18:1->C16:1), Mitochondrial | CoA + FAD + H2O + NAD+ + 11-octadecenoyl-CoA -> acetyl-CoA + FADH2 + H+ + NADH + palmitoleoyl-CoA | mitochondria | - | ACADVL and HADHA and HADHB | 20195903, 20490924, 17143551
Beta Oxidation Fatty Acid | 4 CoA + 3 FAD + 4 H2O + 4 NAD+ + palmitoleoyl-CoA -> 4 acetyl-CoA + 3 FADH2 + 4 H+ + 4 NADH + octanoyl-CoA | mitochondria | 4.2.1.74 | ACADM or ACADS | -
Fatty Acid Beta Oxidation (C16:1->C14:1), Mitochondrial | CoA + FAD + H2O + NAD+ + palmitoleoyl-CoA -> acetyl-CoA + FADH2 + H+ + NADH + 7-tetradecenoyl-CoA | mitochondria | - | ACADVL and HADHA and HADHB | 20195903, 20490924, 17143551
Fatty Acid Beta Oxidation (C14:1->C12:1), Mitochondrial | CoA + FAD + H2O + NAD+ + 7-tetradecenoyl-CoA -> acetyl-CoA + FADH2 + H+ + NADH + 5-dodecenoyl-CoA | mitochondria | - | ACADVL and HADHA and HADHB | 20195903, 20490924, 17143551
Fatty Acid Beta Oxidation (C12:1->C10:1), Mitochondrial | CoA + FAD + H2O + NAD+ + 5-dodecenoyl-CoA -> acetyl-CoA + FADH2 + H+ + NADH + trans-3-decenoyl-CoA | mitochondria | - | ACADM and ECHS1 and HADH and ACAA2 | 20195903, 20490924, 17143551
Fatty Acid Beta Oxidation (C14:1->C14:1Oh), Mitochondrial | FAD + H2O + 7-tetradecenoyl-CoA -> FADH2 + 3-hydroxy tetradecenoyl-7-CoA | mitochondria | - | ACADVL and HADHA | 21281499
transport of 3-hydroxytetradecenoyl-CoA from mitochondria into cytosol | 3-hydroxy tetradecenoyl-7-CoA [mitochondria] <-> 3-hydroxy tetradecenoyl-7-CoA [cytosol] | several | - | DBI | 20511713, 11859412, 16908521, 8001684
Production of 3-Hydroxyhexadecenoylcoa | FAD + H2O + palmitoleoyl-CoA -> FADH2 + 3-hydroxyhexadecenoyl-CoA | mitochondria | - | ACADVL and HADHA | 9510849, 10657369
Transport of 3-Hydroxyhexadecenoylcoa from Mitochondria into the Cytosol | 3-hydroxyhexadecenoyl-CoA [mitochondria] <-> 3-hydroxyhexadecenoyl-CoA [cytosol] | several | - | DBI | 20511713, 11859412, 16908521, 8001684
Transport of octadecenoyl-CoA into Mitochondrial Matrix | L-carnitine + octadecenoyl-CoA <-> CoA + Octadecenoyl Carnitine (Hypothetical, Position Of Double Bond Unknown) | cytosol | - | CPT1A or CPT1C or CPT1B | 10856709, 9063439, 11257506
Transport of octadecenoyl-CoA into Mitochondrial Matrix | Octadecenoyl Carnitine (Hypothetical, Position Of Double Bond Unknown) [cytosol] <-> Octadecenoyl Carnitine (Hypothetical, Position Of Double Bond Unknown) [mitochondria] | several | - | SLC25A20 | 10856709, 9063439, 11257506
Linolenoyl-CoA hydrolase | H2O + linolenoyl-CoA -> CoA + H+ + linolenate | cytosol | 3.1.2.2 | ACOT1 or ACOT7 or BAAT | -
long-chain-fatty-acid-CoA ligase | ATP + CoA + linoleate -> AMP + linoleoyl-CoA + PPi | mitochondria | 6.2.1.3 | ACSL4 or ACSL3 or ACSL1 or ACSL6 or ACSL5 | 10479480, 10675551, 11707336, 9784915
Beta Oxidation of Fatty Acid | 5 CoA + 3 FAD + 5 H2O + linoleoyl-CoA + 5 NAD+ -> 5 acetyl-CoA + 3 FADH2 + 5 H+ + 5 NADH + octanoyl-CoA | mitochondria | 4.2.1.74 | ACADM or ACADS | -
medium-chain acyl-CoA dehydrogenase (linoleoyl-CoA) | FAD + linoleoyl-CoA -> FADH2 + trans,cis,cis-2,9,12-octadecatrienoyl-CoA | mitochondria | 1.3.8.7, 1.3.8.8, 1.3.8.9, 1.3.99.- | ACADVL or ACADL or ACADM or ACAD9 | 8973539, 10407780, 11356167
hydroxyacyl-CoA dehydrogenase trifunctional multienzyme complex | H2O + trans,cis,cis-2,9,12-octadecatrienoyl-CoA -> (3S)-3-hydroxylinoleoyl-CoA | mitochondria | 4.2.1.17 | HADHA | 9920399, 10407780, 7923814, 9568246
3-hydroxyacyl-CoA dehydrogenase ((3S)-3-hydroxylinoleoyl-CoA) | (3S)-3-hydroxylinoleoyl-CoA + NAD+ -> 3-oxolinoleoyl-CoA + H+ + NADH | mitochondria | 1.1.1.35, 1.1.1.211 | HSD17B10 and HADHA and HADH | 7846063
acetyl-CoA C-acyltransferase (3-oxolinoleoyl-CoA) | 3-oxolinoleoyl-CoA + CoA -> acetyl-CoA + cis,cis-palmito-7,10-dienoyl-CoA | mitochondria | 2.3.1.16, 1.1.1.211 | HADHA and HADHB and ACAA2 | 10407780, 9920399, 7923814, 9568246
medium-chain acyl-CoA dehydrogenase (cis,cis-palmito-7,10-dienoyl-CoA) | cis,cis-palmito-7,10-dienoyl-CoA + FAD -> FADH2 + trans,cis,cis-2,7,10-hexadecatrienoyl-CoA | mitochondria | 1.3.8.7, 1.3.8.8, 1.3.8.9, 1.3.99.- | ACADVL or ACADL or ACADM or ACAD9 | 8973539, 10407780, 11356167
hydroxyacyl-CoA dehydrogenase trifunctional multienzyme complex | H2O + trans,cis,cis-2,7,10-hexadecatrienoyl-CoA -> (3S)-3-hydroxy-cis,cis-palmito-7,10-dienoyl-CoA | mitochondria | 4.2.1.17 | HADHA | 9920399, 9568246, 7923814, 10407780, 7775433, 10407780
3-hydroxyacyl-CoA dehydrogenase | (3S)-3-hydroxy-cis,cis-palmito-7,10-dienoyl-CoA + NAD+ -> 3-oxo-cis,cis-7,10-hexadecadienoyl-CoA + H+ + NADH | mitochondria | 1.1.1.35, 1.1.1.211 | HSD17B10 and HADHA and HADH | 10407780, 7775433
acetyl-CoA C-acyltransferase (3-oxo-cis,cis-7,10-hexadecadienoyl-CoA) | 3-oxo-cis,cis-7,10-hexadecadienoyl-CoA + CoA -> acetyl-CoA + cis,cis-myristo-5,8-dienoyl-CoA | mitochondria | 2.3.1.16, 1.1.1.211 | HADHA and HADHB and ACAA2 | 10407780, 9568246, 7923814, 9920399, 7775433, 10407780
medium-chain acyl-CoA dehydrogenase (cis,cis-myristo-5,8-dienoyl-CoA) | cis,cis-myristo-5,8-dienoyl-CoA + FAD -> FADH2 + trans-2-cis,cis-5,8-tetradecatrienoyl-CoA | mitochondria | 1.3.8.7, 1.3.8.8, 1.3.8.9, 1.3.99.- | ACADVL or ACADL or ACADM or ACAD9 | 8973539, 10407780, 11356167
hydroxyacyl-CoA dehydrogenase trifunctional multienzyme complex | H2O + trans-2-cis,cis-5,8-tetradecatrienoyl-CoA -> 3(S)-hydroxy-(5Z,8Z)-tetradecadienoyl-CoA | mitochondria | 4.2.1.17 | HADHA | -
3-hydroxyacyl-CoA dehydrogenase (3(S)-hydroxy-(5Z,8Z)-tetradecadienoyl-CoA) | 3(S)-hydroxy-(5Z,8Z)-tetradecadienoyl-CoA + NAD+ -> 3-oxo-cis,cis-5,8-tetradecadienoyl-CoA + H+ + NADH | mitochondria | 1.1.1.35, 1.1.1.211 | HSD17B10 and HADHA and HADH | -
acetyl-CoA C-acyltransferase (3-oxo-cis,cis-5,8-tetradecadienoyl-CoA) | 3-oxo-cis,cis-5,8-tetradecadienoyl-CoA + CoA -> acetyl-CoA + cis,cis-3,6-dodecadienoyl-CoA | mitochondria | 2.3.1.16, 1.1.1.211 | HADHA and HADHB and ACAA2 | -
cis,cis-3,6-Dodecadienoyl-CoA delta3-cis-delta2-trans-isomerase | cis,cis-3,6-dodecadienoyl-CoA -> trans,cis-lauro-2,6-dienoyl-CoA | mitochondria | 5.3.3.8, 5.3.3.- | ECH1 or ECI1 or ECI2 | 10407780
dodecenoyl-CoA isomerase | trans-2-cis,cis-5,8-tetradecatrienoyl-CoA <-> (3E,5Z,8Z)-tetradecatrienoyl-CoA | mitochondria | 5.3.3.8 | ECI1 or ECI2 | 10407780, 7775433
enoyl-CoA hydratase ((3E,5Z,8Z)-tetradecatrienoyl-CoA) | (3E,5Z,8Z)-tetradecatrienoyl-CoA <-> trans-2-cis,cis-4,8-tetradecatrienoyl-CoA | mitochondria | 2.3.1.16 | ECH1 | 10407780, 7775433
2,4-dienoyl-CoA reductase (nadph) | H+ + NADPH + trans-2-cis,cis-4,8-tetradecatrienoyl-CoA <-> NADP+ + trans-3-cis-8-tetradecadienoyl-CoA | mitochondria | 1.3.1.34 | DECR1 | 10407780, 7775433
dodecenoyl-CoA isomerase | trans-2-cis-8-tetradecadienoyl-CoA <-> trans-3-cis-8-tetradecadienoyl-CoA | mitochondria | 5.3.3.8 | ECI1 or ECI2 | 10407780, 7775433
acyl-CoA oxidase | cis,cis-myristo-5,8-dienoyl-CoA + O2 -> H2O2 + trans-2-cis,cis-5,8-tetradecatrienoyl-CoA | mitochondria | 1.3.3.6 | ACOX1 | 10407780, 7775433
Fatty Acid Beta Oxidation (C18:2->C18:2Oh), Mitochondrial | FAD + H2O + linoleoyl-CoA -> FADH2 + 3-hydroxyoctadecadienoyl-CoA | mitochondria | - | ACADVL and HADHA | 9510849
Transport of 3-hydroxyoctadecadienoyl-CoA from Mitochondria into Cytosol | 3-hydroxyoctadecadienoyl-CoA [mitochondria] <-> 3-hydroxyoctadecadienoyl-CoA [cytosol] | several | - | DBI | 20511713, 11859412, 16908521, 8001684
long-chain-fatty-acid-CoA ligase | ATP + CoA + linoleate -> AMP + linoleoyl-CoA + PPi | peroxisome | 6.2.1.3 | ACSL4 or ACSL3 or SLC27A2 or ACSL1 or ACSL6 or ACSL5 | 10479480, 10675551, 11707336, 9784915
palmitoyl-CoA:L-carnitine O-palmitoyltransferase | L-carnitine + linoleoyl-CoA -> CoA + linoleic-carnitine | peroxisome | 2.3.1.21 | CPT1A and CPT2 | 1735445, 1988962, 2355017, 6361812, 7892212
long-chain-acyl-CoA dehydrogenase (linoleoyl-CoA) | FAD + linoleoyl-CoA <-> FADH2 + trans,cis,cis-2,9,12-octadecatrienoyl-CoA | peroxisome | 1.3.8.8, 1.3.3.6 | ACOX3 or ACOX1 | 10407780, 11356167, 8973539
long-chain-acyl-CoA dehydrogenase (cis,cis-palmito-7,10-dienoyl-CoA) | cis,cis-palmito-7,10-dienoyl-CoA + FAD <-> FADH2 + trans,cis,cis-2,7,10-hexadecatrienoyl-CoA | peroxisome | 1.3.8.8, 1.3.3.6 | ACOX3 or ACOX1 | 10407780, 11356167, 8973539
enoyl-CoA hydratase (trans,cis,cis-2,7,10-hexadecatrienoyl-CoA) | H2O + trans,cis,cis-2,7,10-hexadecatrienoyl-CoA -> (3S)-3-hydroxy-cis,cis-palmito-7,10-dienoyl-CoA | peroxisome | 4.2.1.17 | HADHA and EHHADH and ECI1 and ECI2 | 9920399, 9568246, 7923814, 10407780, 7775433, 10407780
3-hydroxyacyl-CoA dehydrogenase | (3S)-3-hydroxy-cis,cis-palmito-7,10-dienoyl-CoA + NAD+ -> 3-oxo-cis,cis-7,10-hexadecadienoyl-CoA + H+ + NADH | peroxisome | 1.1.1.35, 1.1.1.211 | ACAA1 and EHHADH and HSD17B4 | 10407780, 7775433
long-chain-acyl-CoA dehydrogenase (cis,cis-myristo-5,8-dienoyl-CoA) | cis,cis-myristo-5,8-dienoyl-CoA + FAD <-> FADH2 + trans-2-cis,cis-5,8-tetradecatrienoyl-CoA | peroxisome | 1.3.8.8, 1.3.3.6 | ACOX3 or ACOX1 | 10407780, 11356167, 8973539
enoyl-CoA hydratase (trans-2-cis,cis-5,8-tetradecatrienoyl-CoA) | H2O + trans-2-cis,cis-5,8-tetradecatrienoyl-CoA -> 3(S)-hydroxy-(5Z,8Z)-tetradecadienoyl-CoA | peroxisome | 4.2.1.17 | HADHA and EHHADH and ECI1 and ECI2 | 9920399, 10407780, 7923814, 9568246
3-hydroxyacyl-CoA dehydrogenase (3(S)-hydroxy-(5Z,8Z)-tetradecadienoyl-CoA) | 3(S)-hydroxy-(5Z,8Z)-tetradecadienoyl-CoA + NAD+ -> 3-oxo-cis,cis-5,8-tetradecadienoyl-CoA + H+ + NADH | peroxisome | 1.1.1.35, 1.1.1.211 | ACAA1 and EHHADH and HSD17B4 | 11451959
acetyl-CoA C-acyltransferase (3-oxo-cis,cis-5,8-tetradecadienoyl-CoA) | 3-oxo-cis,cis-5,8-tetradecadienoyl-CoA + CoA -> acetyl-CoA + cis,cis-3,6-dodecadienoyl-CoA | peroxisome | 2.3.1.16 | ACAA1 or SCP2 | 10407780, 9920399, 7923814, 9568246
acetyl-CoA C-acyltransferase | 3-oxo-all-cis-6,9,12,15,18-tetracosapentaenoyl-CoA + CoA + 2 H+ <-> (7Z,10Z,13Z,16Z)-docosatetraenoyl-CoA + acetyl-CoA | peroxisome | 2.3.1.16 | ACAA1 | 11734209
cis,cis-3,6-Dodecadienoyl-CoA delta3-cis-delta2-trans-isomerase | cis,cis-3,6-dodecadienoyl-CoA -> trans,cis-lauro-2,6-dienoyl-CoA | peroxisome | 5.3.3.8 | HADHA and EHHADH and ECI1 and ECI2 | 10407780
enoyl-CoA hydratase (trans,cis-lauro-2,6-dienoyl-CoA) | H2O + trans,cis-lauro-2,6-dienoyl-CoA -> (3S)-3-hydroxydodec-cis-6-enoyl-CoA | peroxisome | 4.2.1.17 | HADHA and EHHADH and ECI1 and ECI2 | 9920399, 10407780, 7923814, 9568246
3-hydroxyacyl-CoA dehydrogenase | (3S)-3-hydroxy-cis,cis-palmito-7,10-dienoyl-CoA + NAD+ <-> 3-oxo-cis,cis-7,10-hexadecadienoyl-CoA + H+ + NADH | cytosol | 1.1.1.35 | - | 10407780, 7775433
3-hydroxyacyl-CoA dehydrogenase | 3(S)-hydroxy-(5Z,8Z)-tetradecadienoyl-CoA + NAD+ <-> 3-oxo-cis,cis-5,8-tetradecadienoyl-CoA + H+ + NADH | cytosol | 1.1.1.35 | - | 11451959
3-hydroxyacyl-CoA dehydrogenase | (3S)-3-hydroxydodec-cis-6-enoyl-CoA + NAD+ <-> 3-oxolaur-6-cis-enoyl-CoA + H+ + NADH | cytosol | 1.1.1.35 | - | 11451959
Palmitate:CoA ligase (AMP-forming) | ATP + CoA + palmitate -> AMP + palmitoyl-CoA + PPi | endoplasmic reticulum | 6.2.1.3 | ACSL4 or ACSBG1 or ACSL3 or ACSBG2 or SLC27A2 or ACSL1 or ACSL6 or ACSL5 | 8584017, 10548543, 17379924, 17681178, 10548543
long-chain-fatty-acid-CoA ligase (palmitolate) | ATP + CoA + palmitolate -> AMP + palmitoleoyl-CoA + PPi | endoplasmic reticulum | 6.2.1.3 | ACSL4 or ACSBG1 or ACSL3 or ACSBG2 or SLC27A2 or ACSL1 or ACSL6 or ACSL5 | 8584017, 9784915, 10479480
long-chain-fatty-acid-CoA ligase (oleate) | ATP + CoA + oleate -> AMP + oleoyl-CoA + PPi | endoplasmic reticulum | 6.2.1.3 | ACSL4 or ACSBG1 or ACSL3 or ACSBG2 or SLC27A2 or ACSL1 or ACSL6 or ACSL5 | 8584017
long-chain-fatty-acid-CoA ligase (linolenate) | ATP + CoA + linolenate -> AMP + linolenoyl-CoA + PPi | endoplasmic reticulum | 6.2.1.3 | ACSL4 or ACSBG1 or ACSL3 or ACSBG2 or SLC27A2 or ACSL1 or ACSL6 or ACSL5 | -
long-chain-fatty-acid-CoA ligase (EPA) | ATP + CoA + EPA -> (5Z,8Z,11Z,14Z,17Z)-eicosapentaenoyl-CoA + AMP + PPi | endoplasmic reticulum | 6.2.1.3 | ACSL4 or ACSBG1 or ACSL3 or ACSBG2 or SLC27A2 or ACSL1 or ACSL6 or ACSL5 | 10479480, 9784915, 10479480, 9784915
long-chain-fatty-acid-CoA ligase (linoleate) | ATP + CoA + linoleate -> AMP + linoleoyl-CoA + PPi | endoplasmic reticulum | 6.2.1.3 | ACSL4 or ACSBG1 or ACSL3 or ACSBG2 or SLC27A2 or ACSL1 or ACSL6 or ACSL5 | 8584017
long-chain-fatty-acid-CoA ligase (gamma-linolenate) | ATP + CoA + gamma-linolenate -> AMP + gamma-linolenoyl-CoA + PPi | endoplasmic reticulum | 6.2.1.3 | ACSL4 or ACSBG1 or ACSL3 or ACSBG2 or SLC27A2 or ACSL1 or ACSL6 or ACSL5 | 8584017
Arachidonate:CoA ligase (AMP-forming) | arachidonate + ATP + CoA -> AMP + arachidonyl-CoA + PPi | endoplasmic reticulum | 6.2.1.3 | ACSL4 or ACSBG1 or ACSL3 or ACSBG2 or SLC27A2 or ACSL1 or ACSL6 or ACSL5 | 8584017, 12525535, 11889465
long-chain-fatty-acid-CoA ligase ((6Z,9Z,12Z,15Z,18Z)-TPA) | (6Z,9Z,12Z,15Z,18Z)-TPA + ATP + CoA -> (6Z,9Z,12Z,15Z,18Z)-tetracosapentaenoyl-CoA + AMP + PPi | endoplasmic reticulum | 6.2.1.3 | ACSL4 or ACSBG1 or ACSL3 or ACSBG2 or SLC27A2 or ACSL1 or ACSL6 or ACSL5 | 10479480, 9784915, 10479480, 9784915
palmitoyl-CoA hydrolase (arachidonyl-CoA) | arachidonyl-CoA + H2O -> arachidonate + CoA + H+ | peroxisome | 3.1.2.2, 3.1.2.22 | ACOT7 or ACOT2 or PPT1 or BAAT or ACOT4 or ACOT1 or ACOT6 or PPT2 or EGFL8 | 10092594, 6151837
3-hydroxyacyl-CoA dehydrogenase (3-hydroxytetracosanoyl-CoA) | 3-hydroxytetracosanoyl-CoA + NAD+ -> 3-oxotetracosanoyl-CoA + H+ + NADH | peroxisome | 1.1.1.35, 1.1.1.211 | ACAA1 and EHHADH and HSD17B4 | -
acetyl-CoA C-acyltransferase (3-oxotetracosanoyl-CoA) | 3-oxotetracosanoyl-CoA + CoA -> acetyl-CoA + docosanoyl-CoA | peroxisome | 2.3.1.16 | ACAA1 and MYO5B | -
acyl-CoA oxidase (docosanoyl-CoA) | docosanoyl-CoA + FAD -> (2E)-docosenoyl-CoA + FADH2 | peroxisome | 1.3.3.6 | ACOX3 or ACOX1 | -
Fatty Acid Beta Oxidation (C22->C20), Peroxisomal | CoA + docosanoyl-CoA + FAD + H2O + NAD+ -> acetyl-CoA + eicosanoyl-CoA + FADH2 + H+ + NADH | peroxisome | - | ACAA1 and EHHADH and HSD17B4 and ACOX1 | 11124748
acyl-CoA oxidase (eicosanoyl-CoA) | eicosanoyl-CoA + FAD -> (2E)-eicosenoyl-CoA + FADH2 | peroxisome | 1.3.3.6 | ACOX3 or ACOX1 | -
3-hydroxyacyl-CoA dehydrogenase (3-hydroxydocosanoyl-CoA) | 3-hydroxydocosanoyl-CoA + NAD+ -> 3-oxodocosanoyl-CoA + H+ + NADH | peroxisome | 1.1.1.35, 1.1.1.211 | ACAA1 and EHHADH and HSD17B4 | -
acetyl-CoA C-acyltransferase (3-oxodocosanoyl-CoA) | 3-oxodocosanoyl-CoA + CoA -> acetyl-CoA + eicosanoyl-CoA | peroxisome | 2.3.1.16 | ACAA1 and MYO5B | -
3-hydroxyacyl-CoA dehydrogenase (3-hydroxyeicosanoyl-CoA) | 3-hydroxyeicosanoyl-CoA + NAD+ -> 3-oxoeicosanoyl-CoA + H+ + NADH | peroxisome | 1.1.1.35, 1.1.1.211 | ACAA1 and EHHADH and HSD17B4 | -
acetyl-CoA C-acyltransferase (3-oxoeicosanoyl-CoA) | 3-oxoeicosanoyl-CoA + CoA -> acetyl-CoA + stearoyl-CoA | peroxisome | 2.3.1.16 | ACAA1 and MYO5B | -
3-hydroxyacyl-CoA dehydrogenase (3-hydroxyoctadecanoyl-CoA) | 3-hydroxyoctadecanoyl-CoA + NAD+ -> 3-oxooctadecanoyl-CoA + H+ + NADH | peroxisome | 1.1.1.35, 1.1.1.211 | ACAA1 and EHHADH and HSD17B4 | -
(S)-3-Hydroxyhexadecanoyl-CoA hydro-lyase | (2E)-hexadecenoyl-CoA + H2O -> (S)-3-hydroxyhexadecanoyl-CoA | peroxisome | 4.2.1.17 | HADHA and EHHADH and ECI1 and ECI2 | 8012501, 8188243
(S)-3-Hydroxytetradecanoyl-CoA hydro-lyase | (2E)-tetradecenoyl-CoA + H2O -> (S)-3-hydroxytetradecanoyl-CoA | peroxisome | 4.2.1.17 | HADHA and EHHADH and ECI1 and ECI2 | 8012501, 8188243
(S)-Hydroxyoctanoyl-CoA hydro-lyase | (2E)-octenoyl-CoA + H2O -> (S)-hydroxyoctanoyl-CoA | peroxisome | 4.2.1.17 | HADHA and EHHADH and ECI1 and ECI2 | 8012501, 8188243, 13295248
Hexanoyl-CoA:acetyl-CoA C-acyltransferase | 3-oxooctanoyl-CoA + CoA -> acetyl-CoA + hexanoyl-CoA | peroxisome | 2.3.1.16 | ACAA1 and MYO5B | 1121274, 1679347, 3194209, 6378901, 8241273, 1550553
Fatty Acid Beta Oxidation (C6->C4), Peroxisomal | CoA + FAD + H2O + hexanoyl-CoA + NAD+ -> acetyl-CoA + butyryl-CoA + FADH2 + H+ + NADH | peroxisome | - | ACAA1 and EHHADH and HSD17B4 and ACOX1 | 11356164
Hexanoyl-CoA hydrolase, Peroxisome | H2O + hexanoyl-CoA -> CoA + H+ + hexanoic acid | peroxisome | 3.1.2.- | ACOT8 | -
butanoyl-CoA:acetyl-CoA C-butanoyltransferase | 3-oxohexanoyl-CoA + CoA -> acetyl-CoA + butyryl-CoA | peroxisome | 2.3.1.16 | ACAA1 and MYO5B | 10806397, 1121274, 1679347, 1735445, 1979337, 2048733, 3194209, 6378901, 8241273, 1550553
medium-chain acyl-CoA dehydrogenase (docosanoyl-CoA) | docosanoyl-CoA + FAD -> (2E)-docosenoyl-CoA + FADH2 | mitochondria | 1.3.8.7, 1.3.8.8, 1.3.8.9, 1.3.99.- | ACADVL or ACADL or ACAD9 or ACAD11 | 21237683
3-hydroxyacyl-CoA dehydrogenase (3-hydroxydocosanoyl-CoA) | 3-hydroxydocosanoyl-CoA + NAD+ -> 3-oxodocosanoyl-CoA + H+ + NADH | mitochondria | 1.1.1.35, 1.1.1.211 | HSD17B10 and HADHA and HADH | -
acetyl-CoA C-acyltransferase (3-oxodocosanoyl-CoA) | 3-oxodocosanoyl-CoA + CoA -> acetyl-CoA + eicosanoyl-CoA | mitochondria | 2.3.1.16, 1.1.1.211 | HADHA and HADHB and ACAA2 | -
Beta Oxidation of Long Chain Fatty Acid | CoA + eicosanoyl-CoA + FAD + H2O + NAD+ -> acetyl-CoA + FADH2 + H+ + NADH + stearoyl-CoA | mitochondria | 4.2.1.74 | ACADM or ACADS | -
medium-chain acyl-CoA dehydrogenase (stearoyl-CoA) | FAD + stearoyl-CoA -> (2E)-octadecenoyl-CoA + FADH2 | mitochondria | 1.3.8.7, 1.3.8.8, 1.3.8.9, 1.3.99.- | ACADVL or ACADL or ACADM or ACAD9 | 20490924
hydroxyacyl-CoA dehydrogenase trifunctional multienzyme complex ((2E)-octadecenoyl-CoA) | (2E)-octadecenoyl-CoA + H2O -> 3-hydroxyoctadecanoyl-CoA | mitochondria | 4.2.1.17 | HADHA | 20490924
3-hydroxyacyl-CoA dehydrogenase (3-hydroxyoctadecanoyl-CoA) | 3-hydroxyoctadecanoyl-CoA + NAD+ -> 3-oxooctadecanoyl-CoA + H+ + NADH | mitochondria | 1.1.1.35, 1.1.1.211 | HSD17B10 and HADHA and HADH | 20490924
acetyl-CoA C-acyltransferase (3-oxooctadecanoyl-CoA) | 3-oxooctadecanoyl-CoA + CoA -> acetyl-CoA + palmitoyl-CoA | mitochondria | 2.3.1.16, 1.1.1.211 | HADHA and HADHB and ACAA2 | 20490924
Beta Oxidation of Long Chain Fatty Acid | 7 CoA + 7 FAD + 7 H2O + 7 NAD+ + palmitoyl-CoA -> 8 acetyl-CoA + 7 FADH2 + 7 H+ + 7 NADH | mitochondria | 1.3.8.7 | ACADM or ACADS | 2565344, 3035565
Beta Oxidation of Long Chain Fatty Acid | 4 CoA + 4 FAD + 4 H2O + 4 NAD+ + palmitoyl-CoA -> 4 acetyl-CoA + 4 FADH2 + 4 H+ + 4 NADH + octanoyl-CoA | mitochondria | 4.2.1.74 | ACADM or ACADS | -
trans-hexadec-2-enoyl-CoA reductase | NADP+ + palmitoyl-CoA <-> (2E)-hexadecenoyl-CoA + H+ + NADPH | mitochondria | 1.3.1.38 | MECR | 12654921
(S)-3-Hydroxyhexadecanoyl-CoA hydro-lyase | (2E)-hexadecenoyl-CoA + H2O -> (S)-3-hydroxyhexadecanoyl-CoA | mitochondria | 4.2.1.17 | HADHA | 8012501, 8188243, 1550553
(S)-3-Hydroxyhexadecanoyl-CoA:NAD+ oxidoreductase | (S)-3-hydroxyhexadecanoyl-CoA + NAD+ -> 3-oxopalmitoyl-CoA + H+ + NADH | mitochondria | 1.1.1.35, 1.1.1.211 | HSD17B10 and HADHA and HADH | 10231530, 10329704, 1550553, 1651711, 7150615, 8188243, 8687463, 9553139
myristoyl-CoA:acetylCoA C-myristoyltransferase | 3-oxopalmitoyl-CoA + CoA -> acetyl-CoA + myristoyl-CoA | mitochondria | 2.3.1.16, 1.1.1.211 | HADHA and HADHB and ACAA2 | 10706581, 1121274, 1679347, 3194209, 6378901, 8241273
Beta Oxidation of Long Chain Fatty Acid | 6 CoA + 6 FAD + 6 H2O + myristoyl-CoA + 6 NAD+ -> 7 acetyl-CoA + 6 FADH2 + 6 H+ + 6 NADH | mitochondria | 1.3.8.7 | ACADM or ACADS | 2565344
trans-tetradec-2-enoyl-CoA reductase | myristoyl-CoA + NADP+ <-> (2E)-tetradecenoyl-CoA + H+ + NADPH | mitochondria | 1.3.1.38 | MECR | 12654921
(S)-3-Hydroxytetradecanoyl-CoA hydro-lyase | (2E)-tetradecenoyl-CoA + H2O -> (S)-3-hydroxytetradecanoyl-CoA | mitochondria | 4.2.1.17 | HADHA | 8012501, 8188243, 1550553
(S)-3-Hydroxytetradecanoyl-CoA:NAD+ oxidoreductase | (S)-3-hydroxytetradecanoyl-CoA + NAD+ -> 3-oxotetradecanoyl-CoA + H+ + NADH | mitochondria | 1.1.1.35, 1.1.1.211 | HSD17B10 and HADHA and HADH | 10231530, 10329704, 1550553, 1651711, 7150615, 8188243, 8687463, 9553139, 1550553
Lauroyl-CoA:acetyl-CoA C-acyltransferase | 3-oxotetradecanoyl-CoA + CoA -> acetyl-CoA + lauroyl-CoA | mitochondria | 2.3.1.16, 1.1.1.211 | HADHA and HADHB and ACAA2 | 1121274, 1679347, 3194209, 6378901, 8241273, 1550553
trans-dodec-2-enoyl-CoA reductase | lauroyl-CoA + NADP+ <-> (2E)-dodecenoyl-CoA + H+ + NADPH | mitochondria | 1.3.1.38 | MECR | 12654921
(S)-3-Hydroxydodecanoyl-CoA hydro-lyase | (2E)-dodecenoyl-CoA + H2O -> (S)-3-hydroxydodecanoyl-CoA | mitochondria | 1.3.3.6, 4.2.1.17 | HADHA or ECHS1 | 17603022, 1774065, 3597357, 6240978, 7876265, 8012501, 8188243, 13295248
(S)-3-hydroxydodecanoyl-CoA:NAD+ oxidoreductase | (S)-3-hydroxydodecanoyl-CoA + NAD+ -> 3-oxododecanoyl-CoA + H+ + NADH | mitochondria | 1.1.1.35, 1.1.1.211 | HSD17B10 and HADHA and HADH | 10231530, 10329704, 1550553, 1651711, 7150615, 8188243, 8687463, 9553139, 8687463
Decanoyl-CoA:acetyl-CoA C-acyltransferase | 3-oxododecanoyl-CoA + CoA -> acetyl-CoA + decanoyl-CoA | mitochondria | 2.3.1.16, 1.1.1.211 | HADHA and HADHB and ACAA2 | 1121274, 1679347, 3194209, 6378901, 8241273, 1550553
trans-dec-2-enoyl-CoA reductase | decanoyl-CoA + NADP+ <-> (2E)-decenoyl-CoA + H+ + NADPH | mitochondria | 1.3.1.38 | MECR | 12654921
(S)-Hydroxydecanoyl-CoA hydro-lyase | (2E)-decenoyl-CoA + H2O -> (S)-hydroxydecanoyl-CoA | mitochondria | 4.2.1.17 | HADHA or ECHS1 | 8012501, 8188243, 13295248
(S)-hydroxydecanoyl-CoA:NAD+ oxidoreductase | (S)-hydroxydecanoyl-CoA + NAD+ -> 3-oxodecanoyl-CoA + H+ + NADH | mitochondria | 1.1.1.35, 1.1.1.211 | HSD17B10 and HADHA and HADH | 10231530, 10329704, 1550553, 1651711, 7150615, 8188243, 8687463, 9553139, 8687463
Octanoyl-CoA:acetyl-CoA C-acyltransferase | 3-oxodecanoyl-CoA + CoA -> acetyl-CoA + octanoyl-CoA | mitochondria | 2.3.1.16, 1.1.1.211 | HADHA and HADHB and ACAA2 | 1121274, 1679347, 3194209, 6378901, 8241273, 1550553
transport of (S)-3-hydroxydecanoyl-CoA from mitochondria into the cytosol | (S)-hydroxydecanoyl-CoA [mitochondria] <-> (S)-hydroxydecanoyl-CoA [cytosol] | several | - | DBI | 20511713, 11859412, 16908521, 8001684
decanoyl-CoA:electron-transfer flavoprotein 2,3-oxidoreductase | decanoyl-CoA + FAD -> (2E)-decenoyl-CoA + FADH2 | mitochondria | 1.3.8.7, 1.3.99.-, 1.3.3.6 | ACOX3 or ACOX1 or ACADM or ACAD9 | 13295225, 3597357, 17603022, 1774065, 6240978, 7876265
diazepam binding inhibitor, acyl-CoA binding protein | (S)-3-hydroxydodecanoyl-CoA [mitochondria] <-> (S)-3-hydroxydodecanoyl-CoA [cytosol] | several | - | DBI | 20511713, 11859412, 16908521, 8001684
lauroyl-CoA:electron-transfer flavoprotein 2,3-oxidoreductase | FAD + lauroyl-CoA -> (2E)-dodecenoyl-CoA + FADH2 | mitochondria | 1.3.8.7, 1.3.8.8, 1.3.8.9, 1.3.99.-, 1.3.3.6 | ACADVL or ACADL or ACADM or ACAD9 | 13295225, 1540149, 17603022, 1774065, 3597357, 6240978, 7876265
Fatty Acid Beta Oxidation (C12->C10), Mitochondrial | CoA + FAD + H2O + lauroyl-CoA + NAD+ -> acetyl-CoA + decanoyl-CoA + FADH2 + H+ + NADH | mitochondria | - | ACADM and ECHS1 and HADH and ACAA2 | 20195903, 20490924, 17143551
Fatty Acid Beta Oxidation (C12->Ohc12), Mitochondrial | FAD + H2O + lauroyl-CoA -> (S)-3-hydroxydodecanoyl-CoA + FADH2 | mitochondria | - | ACADM and ECHS1 | 1730577
diazepam binding inhibitor, acyl-CoA binding protein | (S)-3-hydroxytetradecanoyl-CoA [mitochondria] <-> (S)-3-hydroxytetradecanoyl-CoA [cytosol] | several | - | DBI | 20511713, 11859412, 16908521, 8001684
tetradecanoyl-CoA:electron-transfer flavoprotein 2,3-oxidoreductase | FAD + myristoyl-CoA -> (2E)-tetradecenoyl-CoA + FADH2 | mitochondria | 1.3.8.7, 1.3.8.8, 1.3.8.9, 1.3.99.-, 1.3.3.6 | ACADVL or ACOX3 or ACADL or ACADM or ACOX1 or ACAD9 | 13295225, 1540149, 17603022, 1774065, 3597357, 6240978, 7876265
Fatty Acid Beta Oxidation (C14->C12), Mitochondrial | CoA + FAD + H2O + myristoyl-CoA + NAD+ -> acetyl-CoA + FADH2 + H+ + lauroyl-CoA + NADH | mitochondria | - | ACADVL and HADHA and HADHB | 20195903, 20490924, 17143551
Fatty Acid Beta Oxidation (C14->C14Oh), Mitochondrial | FAD + H2O + myristoyl-CoA -> (S)-3-hydroxytetradecanoyl-CoA + FADH2 | mitochondria | - | ACADVL and HADHA | 11427448
palmitoyl-CoA:electron-transfer flavoprotein 2,3-oxidoreductase | FAD + palmitoyl-CoA -> (2E)-hexadecenoyl-CoA + FADH2 | mitochondria | 1.3.8.7, 1.3.8.8, 1.3.8.9, 1.3.99.- | ACADVL or ACADL or ACADM or ACAD9 | 13295225, 1540149, 17603022, 1774065, 3597357, 6240978, 7876265
Fatty Acid Beta Oxidation (C16->C14), Mitochondrial | CoA + FAD + H2O + NAD+ + palmitoyl-CoA -> acetyl-CoA + FADH2 + H+ + myristoyl-CoA + NADH | mitochondria | - | ACADVL and HADHA and HADHB | 20195903, 20490924, 17143551
Fatty Acid Beta Oxidation (C16->C16Oh), Mitochondrial | FAD + H2O + palmitoyl-CoA -> FADH2 + 3-hydroxyhexadecanoyl-CoA | mitochondria | - | ACADVL and HADHA | 9510849, 10657369
Transport of 3-Hydroxyhexadecanoylcoa from Mitochondria into the Cytosol | 3-hydroxyhexadecanoyl-CoA [mitochondria] <-> 3-hydroxyhexadecanoyl-CoA [cytosol] | several | - | DBI | 20511713, 11859412, 16908521, 8001684

Subsystem: Fatty acid oxidation